1262942.0 (lanl/friendlyNets): genome-scale metabolic model of Roseburia sp. CAG:182
File 1262942.0.xml in the GitHub repository lanl/friendlyNets.

The model has 969 reactions, 925 metabolites and 601 genes. Metabolites by compartment: cytosol 830, extracellular space 95.
The model file names no subsystems; reactions are grouped by the subsystem or pathway that their identifiers have in BiGG, VMH, KEGG or MetaCyc, so a group may be only a fragment of its pathway.

Subsystems (reactions, genes):
- Reactions with no subsystem: 204, 159
- Transport: 104, 87
- Exchange and demand reactions: 98, 0
- Purine metabolism: 51, 36
- Pyrimidine metabolism: 47, 28
- Porphyrin and chlorophyll metabolism: 31, 19
- Fatty acid biosynthesis: 23, 10
- Phenylalanine, tyrosine and tryptophan biosynthesis: 21, 18
- Cysteine and methionine metabolism: 19, 16
- Arginine and proline metabolism: 18, 16
- Glycine, serine and threonine metabolism: 17, 18
- Nicotinate and nicotinamide metabolism: 15, 10
- Glycolysis / Gluconeogenesis: 14, 17
- Terpenoid backbone biosynthesis: 14, 11
- Alanine, aspartate and glutamate metabolism: 13, 22
- Lysine biosynthesis: 13, 9
- Galactose metabolism: 13, 15
- Pantothenate and CoA biosynthesis: 12, 8
- Histidine metabolism: 12, 13
- Ubiquinone and other terpenoid-quinone biosynthesis: 12, 4
- Fructose and mannose metabolism: 11, 7
- Starch and sucrose metabolism: 10, 11
- Amino sugar and nucleotide sugar metabolism: 10, 10
- Valine, leucine and isoleucine biosynthesis: 10, 12
- One carbon pool by folate: 9, 7
- Pentose and glucuronate interconversions: 8, 7
- Riboflavin metabolism: 8, 3
- Pentose phosphate pathway: 8, 12
- biotin biosynthesis I: 8, 4
- Peptidoglycan biosynthesis: 7, 6
- Citrate cycle (TCA cycle): 7, 6
- Streptomycin biosynthesis: 6, 8
- Fatty acid elongation: 6, 1
- Propanoate metabolism: 6, 8
- Pyruvate metabolism: 6, 7
- Thiamine metabolism: 5, 5
- Valine, leucine and isoleucine degradation: 5, 3
- Glycerophospholipid metabolism: 5, 3
- Glyoxylate and dicarboxylate metabolism: 4, 5
- Biotin metabolism: 4, 1
- Methane metabolism: 3, 4
- Folate biosynthesis: 3, 2
- Carbon fixation in photosynthetic organisms: 3, 5
- Phenylalanine metabolism: 3, 5
- D-Glutamine and D-glutamate metabolism: 3, 4
- Vitamin B6 metabolism: 3, 4
- ubiquinol-8 biosynthesis (eukaryotic): 3, 0
- glycine biosynthesis II: 3, 0
- Benzoate degradation: 2, 2
- Lysine degradation: 2, 1
- Glycerolipid metabolism: 2, 4
- Taurine and hypotaurine metabolism: 2, 2
- Inositol phosphate metabolism: 2, 1
- Nitrogen metabolism: 2, 1
- Glutathione metabolism: 2, 2
- ATP biosynthesis: 2, 9
- adenosylcobalamin biosynthesis II (aerobic): 2, 1
- D-Alanine metabolism: 2, 2
- thiazole biosynthesis II (aerobic bacteria): 2, 2
- L-methionine biosynthesis I: 2, 0
- 2-aminoethylphosphonate degradation III: 2, 0
- Biosynthesis of siderophore group nonribosomal peptides: 1, 1
- S-adenosyl-L-methionine cycle I: 1, 1
- (aminomethyl)phosphonate degradation: 1, 1
- Fatty Acid Degradation: 1, 1
- poly(ribitol phosphate) wall teichoic acid biosynthesis I (B. subtilis): 1, 1
- L-lysine biosynthesis I: 1, 1
- superoxide radicals degradation: 1, 1
- rubber biosynthesis: 1, 2
- glycerol degradation V: 1, 3
- ophiobolin F biosynthesis: 1, 1
- Sulfur metabolism: 1, 1
- Lipopolysaccharide biosynthesis: 1, 2
- 9-decynoate biosynthesis: 1, 2
- sedoheptulose bisphosphate bypass: 1, 3
- thiamine diphosphate biosynthesis I (E. coli): 1, 1
- thiazole biosynthesis I (facultative anaerobic bacteria): 1, 1
- S-methyl-5'-thioadenosine degradation III: 1, 1
- methylerythritol phosphate pathway I: 1, 1
- glycogen degradation I: 1, 2
- Tryptophan metabolism: 1, 0
- L-lysine degradation VII: 1, 0
- superpathway of chorismate metabolism: 1, 0
- enterobacterial common antigen biosynthesis: 1, 0
- L-histidine degradation V: 1, 0
- L-cysteine degradation II: 1, 0

Biomass reaction biomass: 0.00719528 Mn2+ + 0.00719528 FAD + 0.0251172 Phosphatidylglycerol dioctadecanoyl + 0.00309563 Stearoyllipoteichoic acid (n=24), linked, glucose substituted + 0.0251172 phosphatidylethanolamine dioctadecanoyl + 0.00719528 Heme + 0.0251172 Stearoylcardiolipin (B. subtilis) + 0.00309563 Stearoyllipoteichoic acid (n=24), linked, N-acetyl-D-glucosamine + 0.00309563 tcam + 0.00719528 FMN + 0.00309563 Stearoyllipoteichoic acid (n=24), linked, D-alanine substituted + 0.00719528 Cl- + 0.00719528 2-Demethylmenaquinone 8 + 0.0116907 dGTP + 0.00719528 S-Adenosyl-L-methionine + 0.409331 Glycine + 0.176189 L-Phenylalanine + RNA transcription + Protein biosynthesis + 0.00719528 Siroheme + 0.161028 L-Proline + 0.00719528 Calomide + 0.00719528 Tetrahydrofolate + 0.0544956 L-Tryptophan + 0.0151845 TTP + 0.0424026 GTP + 0.00309563 glycerol teichoic acid (n=45), linked, unsubstituted + 0.11104 L-Tyrosine + 0.186842 L-Threonine + 0.00309563 Stearoyllipoteichoic acid (n=24), linked, unsubstituted + 0.267561 L-Alanine + 0.00719528 Sulfate + 0.0261242 CTP + 0.261005 L-Glutamine + 41.2914 ATP + 0.00719528 NADP + 0.056954 L-Cysteine + 0.00719528 Fe2+ + 0.00719528 BIOT + 0.193398 L-Arginine + 0.00719528 Putrescine + 0.34746 L-Leucine + 0.00719528 UDP-N-acetylglucosamine + 0.00719528 CoA + 0.00719528 ACP + 0.00719528 Spermidine + 0.148326 L-Aspartate + 0.00719528 TPP + 0.00309563 glycerol teichoic acid (n=45), linked, D-ala substituted + 0.00719528 Mg + 0.00309563 Bactoprenyl diphosphate + 0.00719528 NAD + DNA replication + 0.261005 L-Glutamate + 0.00309563 Peptidoglycan polymer (n subunits) + 0.0151845 dATP + 0.00719528 Ca2+ + 0.00719528 K+ + 0.216753 L-Serine + 0.00719528 GSH + 0.00719528 Zn2+ + 0.00719528 Menaquinone 8 + 0.307716 L-Valine + 0.148326 L-Asparagine + 41.257 H+ + 0.0819482 L-Histidine + 0.113498 L-Methionine + 0.0116907 dCTP + 0.00719528 Riboflavin + 0.270429 L-Isoleucine + 0.0282247 UTP + 0.00719528 5-Methyltetrahydrofolate + 0.00719528 fe3 + 0.323695 L-Lysine + 0.00719528 10-Formyltetrahydrofolate + 0.00309563 glycerol teichoic acid (n=45), linked, glucose substituted + 0.00719528 Ubiquinone-8 + 0.00719528 Co2+ + 0.00719528 Cu2+ + 0.00719528 Pyridoxal phosphate => 0.00719528 apo-ACP + Biomass + 0.00719528 Cobinamide + 41.2498 Phosphate + 0.00719528 Dimethylbenzimidazole + 41.257 ADP + 0.0123825 Peptidoglycan polymer (n-1 subunits) + 45.354 H2O + 0.184897 PPi